One subsystem of ModelinRefCondition_fpram_c (bgoli/cbmpy-dev), a genome-scale metabolic model of an organism or community that the file does not name: 19 reactions.
The model file names no subsystems; reactions are grouped by the subsystem or pathway that their identifiers have in BiGG, VMH, KEGG or MetaCyc, so a group may be only a fragment of its pathway.

reaction | equation | compartment | EC | gene rule | PMID
precorrin-6A reductase | H+ + NADPH + Precorrin 6A => NADP+ + Precorrin 6B | cytosol | 1.3.1.54 | - | -
precorrin-6Y C5,15-methyltransferase (decarboxylating) | 2 S-Adenosyl-L-methionine + Precorrin 6B => 2 H+ + CO2 + 2 S-Adenosyl-L-homocysteine + Precorrin 8 | cytosol | 2.1.1.132 | - | -
Hydrogenobyrinate  <=> Hydrogenobyrinate a,c diamide | 2 ATP + H2O + 2 L-Glutamine + Reduced ferredoxin + Hydrogenobyrinate => 2 ADP + H+ + Diphosphate + 2 L-Glutamate + Oxidized ferredoxin + Hydrogenobyrinate a,c diamide | cytosol | - | - | -
chlorophyll a synthase | H+ + Chlorophyllide a + Phytyl diphosphate => Diphosphate + Chlorophyll a | cytosol | 2.5.1.62 | - | -
precorrin-2 C20-methyltransferase | S-Adenosyl-L-methionine + dihydrosirohydrochlorin => H+ + S-Adenosyl-L-homocysteine + Precorrin 3 A | cytosol | 2.1.1.130 | - | -
Precorrin 3A + Oxygen <=> Precorrin 3B | H+ + 0.5 O2 + Precorrin 3 A => Precorrin 3B | cytosol | - | - | -
precorrin-3B C17-methyltransferase | S-Adenosyl-L-methionine + Precorrin 3B => 3 H+ + S-Adenosyl-L-homocysteine + Precorrin 4 | cytosol | 2.1.1.131 | - | -
precorrin-4 C11-methyltransferase | S-Adenosyl-L-methionine + Precorrin 4 => H+ + S-Adenosyl-L-homocysteine + Precorrin 5 | cytosol | 2.1.1.133 | - | -
cob(I)yrinic acid a,c-diamide adenosyltransferase | ATP + H+ + Cob(I)yrinate a,c diamide => Adenosyl cobyrinate diamide + Inorganic triphosphate | cytosol | 2.5.1.17 | - | -
uroporphyrinogen decarboxylase (uroporphyrinogen I) | 4 H+ + Uroporphyrinogen I => 4 CO2 + Coproporphyrinogen I | cytosol | 4.1.1.37 | - | -
Mg-protoporphyrin IX magnesium-lyase | ATP + H2O + Protoporphyrin + magnesium <=> ADP + 3 H+ + Phosphate + Magnesium protoporphyrin | cytosol | 6.6.1.1 | - | -
S-adenosyl-L-methionine_magnesium-protoporphyrin-IX O-methyltransferase | S-Adenosyl-L-methionine + Magnesium protoporphyrin => S-Adenosyl-L-homocysteine + Magnesium protoporphyrin monomethyl ester | cytosol | 2.1.1.11 | - | -
magnesium-protoporphyrin-IX 13-monomethyl ester,NADPH_h2o oxidoreductase (hydroxylating) | H2O + NADP+ + Magnesium protoporphyrin monomethyl ester => H+ + NADPH + 13(1)-Hydroxy-magnesium-protoporphyrin IX 13-monomethyl ester | cytosol | - | - | -
magnesium-protoporphyrin-IX 13-monomethyl ester,NADPH_oxygen oxidoreductase (hydroxylating) | H+ + O2 + NADPH + 13(1)-Hydroxy-magnesium-protoporphyrin IX 13-monomethyl ester => 2 H2O + NADP+ + 13(1)-Oxo-magnesium-protoporphyrin IX 13-monomethyl ester | cytosol | 1.14.13.81 | - | -
magnesium-protoporphyrin-IX 13-monomethyl ester NADPH_oxygen oxidoreductase (hydroxylating) | H+ + O2 + NADPH + 13(1)-Oxo-magnesium-protoporphyrin IX 13-monomethyl ester => 2 H2O + NADP+ + Divinylprotochlorophyllide | cytosol | 1.14.13.81 | - | -
divinyl protochlorophyllide a 8-vinyl-reductase | H+ + NADPH + Divinylprotochlorophyllide => NADP+ + Protochlorophyllide | cytosol | 1.3.1.75 | - | -
magnesium-protoporphyrin-IX 13-monomethyl ester,NADPH | NADP+ + 13(1)-Oxo-magnesium-protoporphyrin IX 13-monomethyl ester => H+ + NADPH + Divinylprotochlorophyllide | cytosol | - | - | -
magnesium-protoporphyrin-IX 13-monomethyl ester,NADPH | NADP+ + 13(1)-Hydroxy-magnesium-protoporphyrin IX 13-monomethyl ester => H+ + NADPH + 13(1)-Oxo-magnesium-protoporphyrin IX 13-monomethyl ester | cytosol | - | - | -
magnesium-protoporphyrin-IX 13-monomethyl ester,NADPH_oxygen oxidoreductase (hydroxylating) | H+ + O2 + NADPH + Magnesium protoporphyrin monomethyl ester => H2O + NADP+ + 13(1)-Hydroxy-magnesium-protoporphyrin IX 13-monomethyl ester | cytosol | 1.14.13.81 | - | -

Subsystem: Porphyrin and chlorophyll metabolism